Lactobacillus silagei JCM 19001 strain IWT126 (Tjmoutinho/Lactobacillus): Geraniol degradation
Organism: Secundilactobacillus silagei JCM 19001
4 reactions and 4 genes.
The model file names no subsystems; reactions are grouped by the subsystem or pathway that their identifiers have in BiGG, VMH, KEGG or MetaCyc, so a group may be only a fragment of its pathway.

reaction | equation | compartment | EC | gene rule | PMID
rxn07875 | H2O + NAD + Geranial <=> NADH + 2 H+ + Geranic acid | cytosol | 1.2.1.-, 1.2.1.86 | 1302250_._4_._peg_._28 | -
rxn07876 | H2O + NAD + (R)-(+)-Citronellal <=> NADH + 2 H+ + Citronellate | cytosol | 1.2.1.- | 1302250_._4_._peg_._28 | -
rxn07885 | H2O + NAD + (S)-(-)-Citronellal <=> NADH + 2 H+ + Citronellate | cytosol | 1.2.1.- | 1302250_._4_._peg_._28 | -
3-hydroxy-5-methylhex-4-enoyl-CoA:NAD+ oxidoreductase | NAD + 3-Hydroxy-5-methylhex-4-enoyl-CoA <=> NADH + H+ + 5-Methyl-3-oxo-4-hexenoyl-CoA | cytosol | 1.1.1.35 | 1302250_._4_._peg_._197 or 1302250_._4_._peg_._2140 or 1302250_._4_._peg_._232 | -